Fructose and mannose metabolism in Acinetobacter baumannii AB 909 01 7
Subsystem of AGORA2 Acinetobacter baumannii AB 909 01 7, a genome-scale metabolic model of Acinetobacter baumannii AB 909 01 7, version 2.01. It holds 3 reactions and 4 genes.

1. D-Fructose 1-Phosphate D-Glyceraldehyde-3-Phosphate-Lyase (FBA2), EC 4.1.2.13
   D-Fructose 1-phosphate <-> Dihydroxyacetone phosphate + D-Glyceraldehyde  (cytosol)
   Genes: B765_RS0102390

2. Phosphomannomutase (PMANM), EC 5.4.2.8
   D-Mannose 1-phosphate <-> D-Mannose 6-phosphate  (cytosol)
   Genes: B765_RS0105965 or B765_RS0117350

3. Mannose-6-Phosphate Isomerase (MAN6PI), EC 5.3.1.8
   D-Mannose 6-phosphate <-> D-Fructose 6-phosphate  (cytosol)
   Genes: B765_RS0109950